One subsystem of AGORA2 Escherichia coli KTE63, a genome-scale metabolic model of Escherichia coli KTE63, version 2.01: 16 reactions and 27 genes.

1. ADP:alpha-D-aldose-1-phosphate adenylyltransferase
   ADP + beta-L-Aldose 1-phosphate <-> ADP-aldose + phosphate  (cytosol)
   Genes: WP_001090357.1

2. Amide hydrolase
   Amide + H2O <-> R total + Ammonium  (cytosol)
   Genes: A1SY_RS22550 or WP_001298411.1

3. cyclic 2,3-diphosphoglycerate synthase
   2,3-bisphosphonato-D-glycerate(5-) + ATP + H+ <-> ADP + Cyclic 2,3-bisphospho-D-glycerate + phosphate  (cytosol)
   Genes: WP_001219237.1 or A1SY_RS06210

4. D-Glyceraldehyde 3-phosphate phosphatase
   L-arginine + Glyceraldehyde 3-phosphate <-> H+ + L-N2-(2-Carboxyethyl)arginine + phosphate  (cytosol)
   Genes: WP_000357259.1 or A1SY_RS03510

5. Carboxylic Acid Dissociation, EC 4.2.1.1
   CO2 + H2O <-> H+ + Bicarbonate  (cytosol)
   Genes: A1SY_RS19130 or WP_000651600.1

6. Peptidylproline Cis-Trans-Isomerase, EC 5.2.1.8
   Peptidylproline-(Omega=0) <-> Peptidylproline-(Omega=180)  (cytosol)
   Genes: WP_000861334.1

7. Aminoacyl-tRNA Aminoacylhydrolase, EC 3.1.1.29
   N-Substituted-Aminoacyl-tRNA + H2O -> N-Substituted-Amino-Acid + tRNA  (cytosol)
   Genes: A1SY_RS00295

8. S-Adenosyl-L-Methionine:2- (3-Carboxy-3-Aminopropyl)-L-Histidine Methyltransferase, EC 2.1.1.98
   Peptide-2-[3-Carboxy-3-(Methylammonio)Propyl]-L-Histidine + S-Adenosyl-L-homocysteine + H+ <-> Peptide-2-(3-Carboxy-3-Aminopropyl)-L-Histidine + S-Adenosyl-L-methionine  (cytosol)
   Genes: WP_000068690.1

9. alcohol:NAD+ oxidoreductase
   2-Hydroxymethylnaphthalene + NAD+ <-> 2-Naphthaldehyde + H+ + NADH  (cytosol)
   Genes: A1SY_RS12260 or A1SY_RS13160 or WP_000737369.1 or A1SY_RS22955 or A1SY_RS16535 or WP_001589033.1 or A1SY_RS01515 or A1SY_RS20600 or A1SY_RS17950

10. alcohol:NAD+ oxidoreductase
   1-Hydroxymethylnaphthalene + NAD+ <-> 1-Naphthaldehyde + H+ + NADH  (cytosol)
   Genes: A1SY_RS17950 or A1SY_RS20600 or A1SY_RS22955 or WP_000737369.1 or A1SY_RS16535 or WP_001589033.1 or A1SY_RS01515 or A1SY_RS12260 or A1SY_RS13160

11. Orthophosphoric-monoester phosphohydrolase (alkaline optimum)
   H2O + Phosphate monoester <-> H+ + alcohol + phosphate  (cytosol)
   Genes: WP_000114254.1

12. NAD+:peptide-diphthamide N-(ADP-D-ribosyl)transferase
   NAD+ + Peptide diphthamide <-> H+ + Nicotinamide + Peptide N-(ADP-D-ribosyl)diphthamide  (cytosol)
   Genes: WP_000477811.1 or A1SY_RS19860

13. primary_alcohol:NAD+ oxidoreductase
   Primary alcohol + NAD+ <-> Aldehyde + H+ + NADH  (cytosol)
   Genes: A1SY_RS17950 or A1SY_RS20600 or WP_000737369.1 or A1SY_RS22955 or A1SY_RS16535 or WP_001589033.1 or A1SY_RS01515 or A1SY_RS12260 or A1SY_RS13160

14. [Acetyl-CoA carboxylase] phosphate phosphohydrolase
   [Acetyl-CoA carboxylase] phosphate + H2O <-> [Acetyl-CoA carboxylase] + H+ + phosphate  (cytosol)
   Genes: WP_000482901.1

15. Peroxidase (Multiple Substrates), EC 1.11.1.21, 1.11.1.6, 1.11.1.7
   Hydrogen peroxide + methanol -> formaldehyde + 2 H2O  (cytosol)
   Genes: (A1SY_RS22620 or A1SY_RS11245) or A1SY_RS22620

16. Secondary_alcohol:NAD+ oxidoreductase
   Secondary alcohol + NAD+ <-> H+ + Ketone + NADH  (cytosol)
   Genes: A1SY_RS01515 or WP_001589033.1 or A1SY_RS16535 or WP_000737369.1 or A1SY_RS22955 or A1SY_RS13160 or A1SY_RS12260 or A1SY_RS17950 or A1SY_RS20600

Subsystem: Miscellaneous